One subsystem of Lactobacillus plantarum strain KP (Tjmoutinho/Lactobacillus), a genome-scale metabolic model of Lactiplantibacillus plantarum: 7 reactions and 4 genes.
The model file names no subsystems; reactions are grouped by the subsystem or pathway that their identifiers have in BiGG, VMH, KEGG or MetaCyc, so a group may be only a fragment of its pathway.

reaction | equation | compartment | EC | gene rule | PMID
D-erythrose 4-phosphate:NAD+ oxidoreductase | H2O + NAD + D-Erythrose4-phosphate => NADH + 2 H+ + 4-Phosphoerythronate | cytosol | 1.2.1.72 | 1590_._287_._peg_._3395 | -
ATP:pyridoxal 5'-phosphotransferase | ATP + Pyridoxal <=> ADP + Pyridoxal phosphate + H+ | cytosol | 2.7.1.35 | 1590_._287_._peg_._193 | -
O-Phospho-4-hydroxy-L-threonine phospho-lyase (adding water) | H2O + 4-(Phosphonooxy)-threonine => Phosphate + 4-Hydroxy-L-threonine | cytosol | 4.2.3.1 | 1590_._287_._peg_._1499 | -
ATP:pyridoxine 5'-phosphotransferase | ATP + Pyridoxol <=> ADP + H+ + Pyridoxine phosphate | cytosol | 2.7.1.-, 2.7.1.35 | 1590_._287_._peg_._193 | -
ATP:pyridoxal 5'-phosphotransferase | ATP + PM <=> ADP + H+ + Pyridoxamine phosphate | cytosol | 2.7.1.35 | 1590_._287_._peg_._193 | -
O-Phospho-4-hydroxy-L-threonine:2-oxoglutarate aminotransferase | 2-Oxoglutarate + 4-(Phosphonooxy)-threonine <=> L-Glutamate + 2-Oxo-3-hydroxy-4-phosphobutanoate | cytosol | 2.6.1.52 | 1590_._287_._peg_._513 | -
Pyridoxal 5-phosphate synthase | L-Glutamine + Glyceraldehyde3-phosphate + D-Ribulose5-phosphate => 3 H2O + Phosphate + Pyridoxal phosphate + L-Glutamate + H+ | cytosol | - | - | -

Genes: 1590_._287_._peg_._3395, 1590_._287_._peg_._193, 1590_._287_._peg_._1499, 1590_._287_._peg_._513

Subsystem: Vitamin B6 metabolism